Central Metabolism in Mycobacterium smegmatis str MC2 155
Subsystem of EMBL GEMs Mycobacterium smegmatis str MC2 155, a genome-scale metabolic model of Mycobacterium smegmatis str MC2 155. It holds 4 reactions and 9 genes.
The model file names no subsystems; reactions are grouped by the subsystem or pathway that their identifiers have in BiGG, VMH, KEGG or MetaCyc, so a group may be only a fragment of its pathway.

1. Gamma-hydroxybutyrate dehydrogenase (NADPH) (GHBDHy), EC 1.1.1.-, 1.1.1.
   H+ + Nicotinamide adenine dinucleotide phosphate - reduced + Succinic semialdehyde <-> Gamma-hydroxybutyrate + Nicotinamide adenine dinucleotide phosphate  (cytosol)
   Genes: YP_889702.1

2. Isobutyryl-CoA mutase (IBTMr), EC 5.4.99.13
   Butanoyl-CoA <-> Isobutyryl-CoA  (cytosol)
   Genes: YP_889136.1 and YP_889137.1

3. Inositol 2-dehydrogenase (INS2D), EC 1.1.1.18
   Myo-Inositol + Nicotinamide adenine dinucleotide -> H+ + Nicotinamide adenine dinucleotide - reduced + 2-Inosose  (cytosol)
   Genes: YP_888913.1 or YP_888929.1 or YP_890925.1

4. 3-oxoacid CoA-transferase (Succinyl-CoA: acetoacetate) (OCOAT1), EC 2.8.3.5
   Acetoacetate + Succinyl-CoA -> Acetoacetyl-CoA + Succinate  (cytosol)
   Genes: YP_890528.1 or (YP_886264.1 and YP_886265.1)